m9-EX_glyc_e:5.0-deletion_crpContext_Model (extrevaro/e-merlin): tRNA charging
Organism: Escherichia coli str. K-12 substr. MG1655
12 reactions and 13 genes.
The model file names no subsystems; reactions are grouped by the subsystem or pathway that their identifiers have in BiGG, VMH, KEGG or MetaCyc, so a group may be only a fragment of its pathway.

1. Alanyl-tRNA synthetase, EC 6.1.1.7
   L-Alanine + ATP C10H12N5O13P3 + TRNA(Ala) => L-Alanyl-tRNA(Ala) + AMP C10H12N5O7P + Diphosphate  (cytosol)
   Genes: alaS [b2697]

2. Aspartyl-tRNA synthetase, EC 6.1.1.12, 6.1.1.23
   L-Aspartate + ATP C10H12N5O13P3 + TRNA(Asp) => AMP C10H12N5O7P + L-Aspartyl-tRNA(Asp) + Diphosphate  (cytosol)
   Genes: aspS [b1866]

3. Glycyl-tRNA synthetase, EC 6.1.1.14
   ATP C10H12N5O13P3 + Glycine + TRNA(Gly) => AMP C10H12N5O7P + Glycyl-tRNA(Gly) + Diphosphate  (cytosol)
   Genes: glyS [b3559] and glyQ [b3560]

4. Histidyl-tRNA synthetase, EC 6.1.1.21
   ATP C10H12N5O13P3 + L-Histidine + TRNA(His) => AMP C10H12N5O7P + L-Histidyl-tRNA(His) + Diphosphate  (cytosol)
   Genes: hisS [b2514]

5. Isoleucyl-tRNA synthetase, EC 6.1.1.5
   ATP C10H12N5O13P3 + L-Isoleucine + TRNA(Ile) => AMP C10H12N5O7P + L-Isoleucyl-tRNA(Ile) + Diphosphate  (cytosol)
   Genes: ileS [b0026]

6. Leucyl-tRNA synthetase, EC 6.1.1.4
   ATP C10H12N5O13P3 + L-Leucine + TRNA(Leu) => AMP C10H12N5O7P + L-Leucyl-tRNA(Leu) + Diphosphate  (cytosol)
   Genes: leuS [b0642]

7. Methionyl-tRNA synthetase, EC 6.1.1.10
   ATP C10H12N5O13P3 + L-Methionine + TRNA(Met) => AMP C10H12N5O7P + L-Methionyl-tRNA (Met) + Diphosphate  (cytosol)
   Genes: metG [b2114]

8. Prolyl-tRNA synthetase, EC 6.1.1.15
   ATP C10H12N5O13P3 + L-Proline + TRNA(Pro) => AMP C10H12N5O7P + Diphosphate + L-Prolyl-tRNA(Pro)  (cytosol)
   Genes: proS [b0194]

9. Selenocysteine synthase, EC 2.9.1.1
   Selenophosphate + L-Seryl-tRNA(Sec) => H+ + Phosphate + L-Selenocysteinyl-tRNA(Sec)  (cytosol)
   Genes: selA [b3591]

10. Tryptophanyl-tRNA synthetase, EC 6.1.1.2
   ATP C10H12N5O13P3 + TRNA(Trp) + L-Tryptophan => AMP C10H12N5O7P + Diphosphate + L-Tryptophanyl-tRNA(Trp)  (cytosol)
   Genes: trpS [b3384]

11. Tyrosyl-tRNA synthetase, EC 6.1.1.1
   ATP C10H12N5O13P3 + TRNA(Tyr) + L-Tyrosine => AMP C10H12N5O7P + Diphosphate + L-Tyrosyl-tRNA(Tyr)  (cytosol)
   Genes: tyrS [b1637]

12. Valyl-tRNA synthetase, EC 6.1.1.9
   ATP C10H12N5O13P3 + L-Valine + TRNA(Val) => AMP C10H12N5O7P + Diphosphate + L-Valyl-tRNA(Val)  (cytosol)
   Genes: valS [b4258]

Genes: alaS, aspS, glyS, glyQ, hisS, ileS, leuS, metG, proS, selA, trpS, tyrS, valS